Phenylalanine, tyrosine and tryptophan biosynthesis in Prochlorococcus marinus (strain NATL2A)
Subsystem of Path2Models BMID000000140928, a genome-scale metabolic model of Prochlorococcus marinus (strain NATL2A). It holds 29 reactions and 18 genes.
The model assigns no subsystems; reactions are grouped by the KEGG pathway of their KEGG reaction, so a group may be only a fragment of its pathway. Arrows are two-way because the pipeline did not curate directions.

reaction | equation | compartment | EC | gene rule | PMID
L-serine hydro-lyase [adding 1-C-(indol-3-yl)glycerol 3-phosphate; L-tryptophan and glyceraldehyde-3-phosphate-forming] | H2O + D-glyceraldehyde 3-phosphate + L-tryptophan zwitterion <-> L-serine + (1S,2R)-1-C-(indol-3-yl)glycerol 3-phosphate(2-) | intracellular | 4.2.1.20 | PMN2A_0008 or PMN2A_1531 | -
(1S,2R)-1-C-(indol-3-yl)glycerol 3-phosphate D-glyceraldehyde-3-phosphate-lyase | indole + D-glyceraldehyde 3-phosphate <-> (1S,2R)-1-C-(indol-3-yl)glycerol 3-phosphate(2-) | intracellular | 4.1.2.8, 4.2.1.20 | PMN2A_0008 | -
1-(2-Carboxyphenylamino)-1-deoxy-D-ribulose-5-phosphate carboxy-lyase(cyclizing) | H(+) + 1-(2-carboxylatophenylamino)-1-deoxy-D-ribulose 5-phosphate(3-) <-> CO(2) + H2O + (1S,2R)-1-C-(indol-3-yl)glycerol 3-phosphate(2-) | intracellular | 4.1.1.48 | PMN2A_0863 | -
prephenate hydro-lyase (decarboxylating; phenylpyruvate-forming) | H(+) + prephenate <-> CO(2) + H2O + keto-phenylpyruvate | intracellular | 1.3.1.12, 4.2.1.51, 4.2.1.91 | PMN2A_1070 | -
L-arogenate hydro-lyase (decarboxylating; L-phenylalanine-forming) | H(+) + L-arogenate(1-) <-> CO(2) + H2O + L-phenylalanine | intracellular | 4.2.1.51, 4.2.1.91 | PMN2A_1070 | -
L-arogenate:NADP+ oxidoreductase | CO(2) + NADPH + L-tyrosine zwitterion <-> NADP(+) + L-arogenate(1-) | intracellular | 1.3.1.43, 1.3.1.78, 1.3.1.79 | PMN2A_1136 | -
L-arogenate:NAD+ oxidoreductase | NADH(2-) + CO(2) + L-tyrosine zwitterion <-> L-arogenate(1-) + NAD(+) | intracellular | 1.3.1.43, 1.3.1.79 | PMN2A_1136 | -
L-phenylalanine:NAD+ oxidoreductase (deaminating) | H2O + NAD(+) + L-phenylalanine <-> H(+) + NADH(2-) + NH4(+) + keto-phenylpyruvate | intracellular | 1.4.1.20, 1.4.1.9 | PMN2A_0106 or PMN2A_1553 | -
shikimate:NAD+ 3-oxidoreductase | H(+) + NADH(2-) + 3-Dehydroshikimate <-> shikimate + NAD(+) | intracellular | 1.1.1.-, 1.1.1.25, 1.1.1.282 | PMN2A_1314 | -
ATP:shikimate 3-phosphotransferase | H(+) + 3-phosphoshikimate + ADP <-> ATP + shikimate | intracellular | 2.7.1.71 | PMN2A_1476 | -
Shikimate:NADP+ 3-oxidoreductase | H(+) + NADPH + 3-Dehydroshikimate <-> NADP(+) + shikimate | intracellular | 1.1.1.25, 1.1.1.282 | PMN2A_1314 | -
Shikimate:pyrroloquinoline-quinone 3-oxidoreductase | 3-Dehydroshikimate + pyrroloquinoline quinol(3-) <-> pyrroloquinoline quinone + shikimate | intracellular | 1.1.5.8, 1.1.99.25 | PMN2A_1314 | -
chorismate pyruvate-lyase (amino-accepting; anthranilate-forming) | H(+) + anthranilate + H2O + pyruvate <-> NH4(+) + chorismate(2-) | intracellular | 4.1.3.27 | PMN2A_1149 | -
5-O-(1-Carboxyvinyl)-3-phosphoshikimate phosphate-lyase (chorismate-forming) | chorismate(2-) + phosphate <-> 5-O-(1-carboxylatovinyl)-3-phosphonatoshikimate | intracellular | 4.2.3.5 | PMN2A_1593 | -
Phosphoenolpyruvate:3-phosphoshikimate 5-O-(1-carboxyvinyl)-transferase | 3-phosphoshikimate + phosphoenolpyruvate <-> 5-O-(1-carboxylatovinyl)-3-phosphonatoshikimate + phosphate | intracellular | 2.5.1.19 | PMN2A_0049 | -
Chorismate pyruvate-lyase (amino-accepting) | H(+) + anthranilate + pyruvate + L-glutamate <-> chorismate(2-) + L-glutamine zwitterion | intracellular | 4.1.3.27 | PMN2A_1149 | -
Chorismate pyruvatemutase | chorismate(2-) <-> prephenate | intracellular | 5.4.99.5 | PMN2A_0800 | -
L-Phenylalanine:oxygen oxidoreductase (deaminating) | H2O + dioxygen + L-phenylalanine <-> NH4(+) + keto-phenylpyruvate + hydrogen peroxide | intracellular | 1.4.3.2 | PMN2A_0106 or PMN2A_1553 | -
L-Tyrosine:oxygen oxidoreductase (deaminating) | H(+) + H2O + dioxygen + L-tyrosine zwitterion <-> H(+) + NH4(+) + 3-(4-hydroxyphenyl)pyruvate + hydrogen peroxide | intracellular | 1.4.3.2 | PMN2A_0106 or PMN2A_1553 | -
L-tyrosine:2-oxoglutarate aminotransferase | 2-oxoglutarate + L-tyrosine zwitterion <-> 3-(4-hydroxyphenyl)pyruvate + L-glutamate | intracellular | 2.6.1.1, 2.6.1.5, 2.6.1.57, 2.6.1.9 | PMN2A_0106 or PMN2A_1553 | -
L-tyrosine:pyruvate aminotransferase | pyruvate + L-tyrosine zwitterion <-> 3-(4-hydroxyphenyl)pyruvate + L-alanine zwitterion | intracellular | 2.6.1.58 | PMN2A_0106 or PMN2A_1553 | -
L-phenylalanine:pyruvate aminotransferase | pyruvate + L-phenylalanine <-> keto-phenylpyruvate + L-alanine zwitterion | intracellular | 2.6.1.58 | PMN2A_0106 or PMN2A_1553 | -
L-Phenylalanine:2-oxoglutarate aminotransferase | 2-oxoglutarate + L-phenylalanine <-> keto-phenylpyruvate + L-glutamate | intracellular | 2.6.1.1, 2.6.1.24, 2.6.1.42, 2.6.1.5, 2.6.1.57, 2.6.1.58, 2.6.1.60, 2.6.1.7, 2.6.1.9 | PMN2A_1553 or PMN2A_0106 | -
L-serine hydro-lyase (adding indole; L-tryptophan-forming) | H2O + L-tryptophan zwitterion <-> indole + L-serine | intracellular | 4.2.1.122, 4.2.1.20 | PMN2A_1531 or PMN2A_0008 | -
Phosphoenolpyruvate:D-erythrose-4-phosphate C-(1-carboxyvinyl)transferase (phosphate hydrolysing, 2-carboxy-2-oxoethyl-forming) | H2O + D-erythrose 4-phosphate(2-) + phosphoenolpyruvate <-> 7-phospho-2-dehydro-3-deoxy-D-arabino-heptonate + phosphate | intracellular | 2.5.1.54, 4.1.2.15 | PMN2A_1307 | -
2-Dehydro-3-deoxy-D-arabino-heptonate 7-phosphate phosphate-lyase (cyclyzing) | (-)-3-dehydroquinate + phosphate <-> 7-phospho-2-dehydro-3-deoxy-D-arabino-heptonate | intracellular | 4.2.3.4, 4.6.1.3 | PMN2A_0116 | -
N-(5-Phospho-D-ribosyl)anthranilate:pyrophosphate phosphoribosyl-transferase | anthranilate + 5-phosphoribosyl diphosphate <-> diphosphate(3-) + N-(5-phosphonato-beta-D-ribosyl)anthranilate | intracellular | 2.4.2.18 | PMN2A_0258 | -
N-(5-Phospho-beta-D-ribosyl)anthranilate ketol-isomerase | N-(5-phosphonato-beta-D-ribosyl)anthranilate <-> 1-(2-carboxylatophenylamino)-1-deoxy-D-ribulose 5-phosphate(3-) | intracellular | 5.3.1.24 | PMN2A_1867 | -
3-Dehydroquinate hydro-lyase | H2O + 3-Dehydroshikimate <-> (-)-3-dehydroquinate | intracellular | 4.2.1.10 | PMN2A_1721 | -